bin33.mdl (vicru93/Community-scale-metabolic-modelling-in-AD): Valine, leucine and isoleucine degradation
Organism: an organism or community that the file does not name
11 reactions and 8 genes.
The model file names no subsystems; reactions are grouped by the subsystem or pathway that their identifiers have in BiGG, VMH, KEGG or MetaCyc, so a group may be only a fragment of its pathway.

- 2-Oxoglutarate + L-Isoleucine ⇌ L-Glutamate + 3MOP in the cytosol. L-Isoleucine:2-oxoglutarate aminotransferase (EC 2.6.1.42), encoded by bin33.fa_assembly.RAST.CDS.1518_mRNA and bin33.fa_assembly.RAST.CDS.1518 and bin33.fa_assembly.RAST.CDS.2102 and bin33.fa_assembly.RAST.CDS.2102_mRNA.
- 2-Oxoglutarate + L-Valine ⇌ L-Glutamate + 3-Methyl-2-oxobutanoate in the cytosol. L-Valine:2-oxoglutarate aminotransferase (EC 2.6.1.6, 2.6.1.42), encoded by bin33.fa_assembly.RAST.CDS.1518_mRNA and bin33.fa_assembly.RAST.CDS.1518 and bin33.fa_assembly.RAST.CDS.2102 and bin33.fa_assembly.RAST.CDS.2102_mRNA.
- 2-Oxoglutarate + L-Leucine ⇌ L-Glutamate + 4MOP in the cytosol. L-Leucine:2-oxoglutarate aminotransferase (EC 2.6.1.6, 2.6.1.67, 2.6.1.42), encoded by bin33.fa_assembly.RAST.CDS.1518_mRNA and bin33.fa_assembly.RAST.CDS.1518 and bin33.fa_assembly.RAST.CDS.2102 and bin33.fa_assembly.RAST.CDS.2102_mRNA.
- TPP + H+ + 4MOP → CO2 + 3-Methyl-1-hydroxybutyl-TPP in the cytosol. rxn07432 (EC 1.2.4.4), encoded by bin33.fa_assembly.RAST.CDS.1435_mRNA and bin33.fa_assembly.RAST.CDS.1435.
- Lipoamide + 3-Methyl-1-hydroxybutyl-TPP ⇌ TPP + S-(3-Methylbutanoyl)-dihydrolipoamide-E in the cytosol. rxn07433 (EC 1.2.4.4), encoded by bin33.fa_assembly.RAST.CDS.1435_mRNA and bin33.fa_assembly.RAST.CDS.1435.
- Lipoamide + 2-Methyl-1-hydroxypropyl-TPP ⇌ TPP + S-(2-Methylpropionyl)-dihydrolipoamide in the cytosol. rxn07431 (EC 1.2.4.4), encoded by bin33.fa_assembly.RAST.CDS.1435_mRNA and bin33.fa_assembly.RAST.CDS.1435.
- TPP + H+ + 3MOP → CO2 + 2-Methyl-1-hydroxybutyl-TPP in the cytosol. rxn07434 (EC 1.2.4.4), encoded by bin33.fa_assembly.RAST.CDS.1435_mRNA and bin33.fa_assembly.RAST.CDS.1435.
- Lipoamide + 2-Methyl-1-hydroxybutyl-TPP ⇌ TPP + S-(2-Methylbutanoyl)-dihydrolipoamide-E in the cytosol. rxn07435 (EC 1.2.4.4), encoded by bin33.fa_assembly.RAST.CDS.1435_mRNA and bin33.fa_assembly.RAST.CDS.1435.
- TPP + H+ + 3-Methyl-2-oxobutanoate → CO2 + 2-Methyl-1-hydroxypropyl-TPP in the cytosol. rxn07430 (EC 1.2.4.4), encoded by bin33.fa_assembly.RAST.CDS.1435_mRNA and bin33.fa_assembly.RAST.CDS.1435.
- H2O + Methacrylyl-CoA ⇌ (S)-3-Hydroxyisobutyryl-CoA in the cytosol. (S)-3-Hydroxyisobutyryl-CoA hydro-lyase (EC 4.2.1.17), encoded by bin33.fa_assembly.RAST.CDS.393 and bin33.fa_assembly.RAST.CDS.393_mRNA.
- 2-methyl-3-hydroxy-butyryl-CoA ⇌ H2O + Tiglyl-CoA in the cytosol. (2S,3S)-3-Hydroxy-2-methylbutanoyl-CoA hydro-liase (EC 4.2.1.17), encoded by bin33.fa_assembly.RAST.CDS.393 and bin33.fa_assembly.RAST.CDS.393_mRNA.

Genes: bin33.fa_assembly.RAST.CDS.1435_mRNA, bin33.fa_assembly.RAST.CDS.1435, bin33.fa_assembly.RAST.CDS.1518_mRNA, bin33.fa_assembly.RAST.CDS.1518, bin33.fa_assembly.RAST.CDS.2102, bin33.fa_assembly.RAST.CDS.2102_mRNA, bin33.fa_assembly.RAST.CDS.393, bin33.fa_assembly.RAST.CDS.393_mRNA